One subsystem of AGORA 1.03 Prevotella corporis DSM 18810, a genome-scale metabolic model of Prevotella corporis DSM 18810: 7 reactions and 7 genes.

reaction | equation | compartment | EC | gene rule | PMID
3-deoxy-D-arabino-heptulosonate 7-phosphate synthetase | D-Erythrose 4-phosphate + H2O + Phosphoenolpyruvate → 2-Dehydro-3-deoxy-D-arabino-heptonate 7-phosphate + phosphate | cytosol | 2.5.1.54 | unknown genes and g.207237.CDS.260 | -
3-dehydroquinate synthase | 2-Dehydro-3-deoxy-D-arabino-heptonate 7-phosphate → 3-Dehydroquinate + phosphate | cytosol | 4.2.3.4 | g.207237.CDS.1285 | -
3-dehydroquinate dehydratase, irreversible | 3-Dehydroquinate → 3-Dehydroshikimate + H2O | cytosol | 4.2.1.10 | g.207237.CDS.1363 | -
shikimate dehydrogenase | 3-Dehydroshikimate + H+ + NADPH ⇌ NADP+ + Shikimate | cytosol | 1.1.1.25, 1.1.1.282 | g.207237.CDS.1062 | -
shikimate kinase | ATP + Shikimate → ADP + H+ + Shikimate 5-phosphate | cytosol | 2.7.1.71 | g.207237.CDS.736 | -
3-phosphoshikimate 1-carboxyvinyltransferase | Phosphoenolpyruvate + Shikimate 5-phosphate ⇌ 5-O-(1-Carboxyvinyl)-3-phosphoshikimate + phosphate | cytosol | 2.5.1.19 | g.207237.CDS.842 | -
chorismate synthase | 5-O-(1-Carboxyvinyl)-3-phosphoshikimate → chorismate + phosphate | cytosol | 4.2.3.5 | g.207237.CDS.2294 | -

Subsystem: Phenylalanine metabolism